Organism: Rattus norvegicus
Category: Metabolic
Propagated by homology from PW017293

Description
A triglyceride (TG, triacylglycerol, TAG, or triacylglyceride) is an ester derived from glycerol and three fatty acids. Triglycerides are the main constituents of body fat in humans and other animals, as well as vegetable fat. They are also present in the blood to enable the bidirectional transference of adipose fat and blood glucose from the liver, and are a major component of human skin oils (Wikipedia). De novo biosynthesis of triglycerides is also known as the phosphatidic acid pathway, and it is mainly associated with the liver and adipose tissue. All membrane-localized enzymes are coloured dark green in the image. First, dihydroxyacetone phosphate (or glycerone phosphate) from glycolysis is used by the cytosolic enzyme glycerol-3-phosphate dehydrogenase [NAD(+)] to synthesize sn-glycerol 3-phosphate. Second, the mitochondrial outer membrane enzyme glycerol-3-phosphate acyltransferase esterifies an acyl-group to the sn-1 position of sn-glycerol 3-phosphate to form 1-acyl-sn-glycerol 3-phosphate (lysophosphatidic acid or LPA). The next three steps are localized to the endoplasmic reticulum membrane. The enzyme 1-acyl-sn-glycerol-3-phosphate acyltransferase converts LPA into phosphatidic acid (1,2-diacyl-sn-glycerol 3-phosphate) by esterifying an acyl-group to the sn-2 position of the glycerol backbone. Next, magnesium-dependent phosphatidate phosphatase catalyzes the conversion of phosphatidic acid into diacylglycerol. Last, the enzyme diacylglycerol O-acyltransferase synthesizes triacylglycerol from diacylglycerol and a fatty acyl-CoA.

Reactions and transport
1. NADH + Dihydroxyacetone phosphate + Hydrogen Ion => NAD + Glycerol 3-phosphate; enzyme: Glycerol-3-phosphate dehydrogenase [NAD(+)], cytoplasmic (Gpd1l)
2. Tetradecanoyl-CoA + Glycerol 3-phosphate => Coenzyme A + LPA(14:0/0:0); enzyme: Glycerol-3-phosphate acyltransferase 2, mitochondrial (Gpat2)
3. Transport: LPA(14:0/0:0) [Mitochondrial Outer Membrane] => LPA(14:0/0:0) [Endoplasmic Reticulum Membrane]
4. LPA(14:0/0:0) + Palmitoleyl-CoA => Coenzyme A + PA(14:0/16:1(9Z)); enzyme: 1-acylglycerol-3-phosphate O-acyltransferase 1
5. Water + PA(14:0/16:1(9Z)) => DG(14:0/16:1(9Z)/0:0) + Phosphate; enzyme: Lipin 2
6. DG(14:0/16:1(9Z)/0:0) + Palmitoleyl-CoA => Coenzyme A + TG(14:0/16:1(9Z)/16:1(9Z)); enzyme: Diacylglycerol O-acyltransferase (Dgat1)

Linked pathways
Glycolysis via Dihydroxyacetone phosphate

Proteins
Glycerol-3-phosphate dehydrogenase [NAD(+)] (Gpd1l, D3ZAP9); Glycerol-3-phosphate acyltransferase 2, mitochondrial (Gpat2, D3ZI76); 1-acylglycerol-3-phosphate O-acyltransferase 1; Lipin 2; Diacylglycerol O-acyltransferase 1 (Dgat1, Q9ERM3)

Metabolites
Coenzyme A; DG(14:0/16:1(9Z)/0:0); Dihydroxyacetone phosphate; Glycerol 3-phosphate; Hydrogen Ion; LPA(14:0/0:0); NAD; NADH; PA(14:0/16:1(9Z)); Palmitoleyl-CoA; Phosphate; TG(14:0/16:1(9Z)/16:1(9Z)); Tetradecanoyl-CoA; Water

Pathway: De Novo Triacylglycerol Biosynthesis TG(14:0/16:1(9Z)/16:1(9Z)) (SMP0088025, PW089044)